One subsystem of 1249655.3 (emmamglass/PATHGENN), a genome-scale metabolic model of Ehrlichia chaffeensis str. Saint Vincent: 3 reactions and 3 genes.
The model file names no subsystems; reactions are grouped by the subsystem or pathway that their identifiers have in BiGG, VMH, KEGG or MetaCyc, so a group may be only a fragment of its pathway.
Gene identifiers with a prefix, such as dex:HWD60_13890, appear to be sequence matches in KEGG and can belong to other species.

1. Probable Enoyl-Coa Hydratase/Isomerase, EC 4.2.1.-, 4.2.1.17, 4.2.1.55
   Crotonyl-CoA + H2O <=> (S)-3-Hydroxybutyryl-CoA  (cytosol)
   Genes: dex:HWD60_13890

2. Long-Chain-3-Hydroxyacyl-Coa Dehydrogenase, EC 1.1.1.211, 1.1.1.35
   NAD + (S)-3-Hydroxybutyryl-CoA <=> Acetoacetyl-CoA + NADH + H+  (cytosol)
   Genes: ech:ECH_0585

3. primary_alcohol:NAD+ oxidoreductase, EC 1.1.1.1, 1.1.1.71
   1-Alcohol + NAD <=> RCHO + NADH + H+  (cytosol)
   Genes: myt:MYE_00095

Subsystem: Fatty Acid Degradation